AGORA2 Mycobacterium abscessus 3A 0119 R: Propanoate metabolism
Organism: Mycobacterium abscessus 3A 0119 R
9 reactions and 48 genes.
Reactions are grouped by the subsystem they have in other AGORA2 strains.

1. Acetoacetyl Coenzyme A:Acetate Coa-Transferase, EC 6.2.1.16
   Acetoacetate + ATP + Coenzyme A → Acetoacetyl-CoA + AMP + Diphosphate  (cytoplasm)
   Genes: HJ97_RS19165 or HJ97_RS03305 or HJ97_RS19170 or HJ97_RS03310 or (unknown gene and (HJ97_RS11105 or HJ97_RS03305 or HJ97_RS00005 or HJ97_RS02365 or HJ97_RS07560 or HJ97_RS16580 or HJ97_RS08850 or HJ97_RS04375 or HJ97_RS19220 or HJ97_RS13345 or HJ97_RS15540 or HJ97_RS16320 or HJ97_RS08245 or HJ97_RS20000 or HJ97_RS04685 or HJ97_RS07735 or HJ97_RS22500 or HJ97_RS21160 or HJ97_RS08515 or HJ97_RS02085 or HJ97_RS19165 or HJ97_RS13200 or HJ97_RS14410 or HJ97_RS12995 or HJ97_RS16970 or HJ97_RS03375 or HJ97_RS19170 or HJ97_RS02410 or HJ97_RS27240 or HJ97_RS03475 or HJ97_RS11100 or HJ97_RS02945 or HJ97_RS16010 or HJ97_RS15615 or HJ97_RS07795 or HJ97_RS18435 or HJ97_RS04360 or HJ97_RS20170 or HJ97_RS22185))

2. Methylmalonyl-CoA mutase, EC 5.4.99.2
   Succinyl-CoA ⇌ (R)-methylmalonyl-CoA(5-)  (cytoplasm)
   Genes: HJ97_RS12355

3. Acetate Coenzyme A Ligase (ADP-Forming), EC 6.2.1.13
   ATP + Coenzyme A + Propionate → ADP + hydrogenphosphate + Propanoyl-CoA  (cytoplasm)
   Genes: unknown gene and HJ97_RS23660

4. 2-Methylcitrate Synthase, EC 2.3.3.5
   Water + Oxaloacetate + Propanoyl-CoA → 2-methylcitrate(3-) + Coenzyme A + proton  (cytoplasm)
   Genes: HJ97_RS02120

5. 2-methylcitrate dehydratase, EC 4.2.1.79
   2-methylcitrate(3-) → (Z)-but-2-ene-1,2,3-tricarboxylate + Water  (cytoplasm)
   Genes: HJ97_RS02130

6. 2-Methylisocitrate Dehydratase, EC 4.2.1.99
   (Z)-but-2-ene-1,2,3-tricarboxylate + Water ⇌ (2S,3R)-3-hydroxybutane-1,2,3-tricarboxylate  (cytoplasm)
   Genes: HJ97_RS12265

7. methylisocitrate lyase, EC 4.1.3.30
   (2S,3R)-3-hydroxybutane-1,2,3-tricarboxylate ⇌ Pyruvate + Succinate  (cytoplasm)
   Genes: HJ97_RS02125

8. Phosphate acetyltransferase, EC 2.3.1.8
   hydrogenphosphate + Propanoyl-CoA → Coenzyme A + Propanoyl phosphate  (cytoplasm)
   Genes: HJ97_RS04045

9. Propionate kinase, EC 2.7.2.1
   ADP + Propanoyl phosphate ⇌ ATP + Propionate  (cytoplasm)
   Genes: HJ97_RS04050

Genes: HJ97_RS19165, HJ97_RS03305, HJ97_RS19170, HJ97_RS03310, HJ97_RS11105, HJ97_RS00005, HJ97_RS02365, HJ97_RS07560, HJ97_RS16580, HJ97_RS08850, HJ97_RS04375, HJ97_RS19220, HJ97_RS13345, HJ97_RS15540, HJ97_RS16320, HJ97_RS08245, HJ97_RS20000, HJ97_RS04685, HJ97_RS07735, HJ97_RS22500, HJ97_RS21160, HJ97_RS08515, HJ97_RS02085, HJ97_RS13200, HJ97_RS14410, HJ97_RS12995, HJ97_RS16970, HJ97_RS03375, HJ97_RS02410, HJ97_RS27240, HJ97_RS03475, HJ97_RS11100, HJ97_RS02945, HJ97_RS16010, HJ97_RS15615, HJ97_RS07795, HJ97_RS18435, HJ97_RS04360, HJ97_RS20170, HJ97_RS22185, HJ97_RS23660, HJ97_RS02130, HJ97_RS02125, HJ97_RS02120, HJ97_RS12265, HJ97_RS12355, HJ97_RS04050, HJ97_RS04045